One subsystem of 1252_or_mb1_mdr_rdr_dp_mb2_lib_bz_fix (JorgeAEP/JorgeEspejel_MasterThesis), a genome-scale metabolic model of an organism or community that the file does not name: 6 reactions and 3 genes.
The model file names no subsystems; reactions are grouped by the subsystem or pathway that their identifiers have in BiGG, VMH, KEGG or MetaCyc, so a group may be only a fragment of its pathway.

1. Levulinate CoA ligase
   4 Oxopentanoate + ATP + CoA -> 4 Oxopentanoyl CoA + AMP + Diphosphate  (cytosol)

2. 4 Oxopentanoyl CoA 4 dehydrogenase (NADP)
   4 Oxopentanoyl CoA + H+ + NADPH -> 4 Hydroxypentanoyl CoA + NADP+  (cytosol)
   Genes: JKJOLH_02381

3. 4 Hydroxypentanoyl CoA kinase
   4 Hydroxypentanoyl CoA + ATP -> 4 Phosphooxypentanoyl CoA + ADP + H+  (cytosol)
   Genes: JKJOLH_02050

4. 4 (Phosphooxy pentanoyl CoA mutase
   4 Phosphooxypentanoyl CoA -> 3 Pentenoyl CoA + Phosphate  (cytosol)
   Genes: JKJOLH_01382

5. 4 (Phosphooxy pentanoyl CoA mutase
   3 Pentenoyl CoA <-> 2 Pentenoyl CoA  (cytosol)
   Genes: JKJOLH_01382

6. 4 (Phosphooxy pentanoyl CoA mutase
   2 Pentenoyl CoA + H2O -> 3-Hydroxypentoyl-CoA  (cytosol)
   Genes: JKJOLH_01382

Genes: JKJOLH_02050, JKJOLH_02381, JKJOLH_01382

Subsystem: Alternate Carbon, Levulinate Metabolism